ModelinRefCondition_lipidX_c (bgoli/cbmpy-dev): Alternate Carbon Metabolism
Organism: an organism or community that the file does not name
19 reactions.
The model file names no subsystems; reactions are grouped by the subsystem or pathway that their identifiers have in BiGG, VMH, KEGG or MetaCyc, so a group may be only a fragment of its pathway.

1. UDPglucose--hexose-1-phosphate uridylyltransferase, EC 2.7.7.12
   alpha-D-Galactose 1-phosphate + UDPglucose ⇌ UDPgalactose + D-Glucose 1-phosphate  (cytosol)

2. phosphoglucomutase, EC 5.4.2.2, 5.4.2.5, 5.4.2.8
   D-Glucose 1-phosphate ⇌ D-Glucose 6-phosphate  (cytosol)

3. UDPglucose 4-epimerase, EC 5.1.3.2
   UDPglucose ⇌ UDPgalactose  (cytosol)

4. lacaldehyde reductase (S-propane-1,2-diol forming), EC 1.1.1.77
   H+ + Nicotinamide adenine dinucleotide - reduced + L-Lactaldehyde ⇌ Nicotinamide adenine dinucleotide + (S)-Propane-1,2-diol  (cytosol)

5. D-fructokinase // D-fructose(D-mannose)kinase // fructokinase // fructokinase (phosphorylating), EC 2.7.1.1, 2.7.1.4
   ATP + D-Fructose → ADP + H+ + D-Fructose 6-phosphate  (cytosol)

6. mannose-6-phosphate isomerase, EC 5.3.1.8
   D-Mannose 6-phosphate ⇌ D-Fructose 6-phosphate  (cytosol)

7. phosphopentomutase, EC 5.4.2, 5.4.2.2, 5.4.2.7
   alpha-D-Ribose 1-phosphate ⇌ alpha-D-Ribose 5-phosphate  (cytosol)

8. Phosphoglycolate phosphatase, EC 3.1.3.18
   H2O + 2-Phosphoglycolate → Phosphate + Glycolate  (cytosol)

9. phosphomannomutase, EC 5.4.2.8
   D-Mannose 1-phosphate ⇌ D-Mannose 6-phosphate  (cytosol)

10. Deoxyribokinase, EC 2.7.1.15
   ATP + Deoxyribose → ADP + H+ + 2-Deoxy-D-ribose 5-phosphate  (cytosol)

11. deoxyribose-phosphate aldolase, EC 4.1.2.4
   2-Deoxy-D-ribose 5-phosphate → Acetaldehyde + Glyceraldehyde 3-phosphate  (cytosol)

12. alcohol dehydrogenase (glycerol), EC 1.1.1.21, 1.1.1.72
   H+ + Nicotinamide adenine dinucleotide - reduced + D-Glyceraldehyde ⇌ Nicotinamide adenine dinucleotide + Glycerol  (cytosol)

13. Glycerol dehydrogenase, EC 1.1.1.6
   Nicotinamide adenine dinucleotide + Glycerol → H+ + Nicotinamide adenine dinucleotide - reduced + Dihydroxyacetone  (cytosol)

14. glycerol kinase, EC 2.7.1.30
   ATP + Glycerol → ADP + H+ + Glycerol 3-phosphate  (cytosol)

15. glycerol-3-phosphate dehydrogenase (NAD), EC 1.1.1.94
   Nicotinamide adenine dinucleotide + Glycerol 3-phosphate ⇌ H+ + Nicotinamide adenine dinucleotide - reduced + Dihydroxyacetone phosphate  (cytosol)

16. Phosphofructokinase (2), EC 2.7.1.11, 2.7.1.144, 2.7.1.56
   ATP + D-Tagatose 6-phosphate → ADP + H+ + D-Tagatose 1,6-biphosphate  (cytosol)

17. Cytidine hydrolase, EC 3.2.2.3, 3.2.2.8
   H2O + Cytidine → Cytosine + D-Ribose  (cytosol)

18. ribokinase, EC 2.7.1.15
   ATP + D-Ribose → ADP + H+ + alpha-D-Ribose 5-phosphate  (cytosol)

19. tartronate semialdehyde reductase, EC 1.1.1, 1.1.1.60
   H+ + Nicotinamide adenine dinucleotide - reduced + 2-Hydroxy-3-oxopropanoate ⇌ Nicotinamide adenine dinucleotide + (R)-Glycerate  (cytosol)